Ubiquinone and other terpenoid-quinone biosynthesis in Bifidobacterium longum (metagenomic species pangenome msp_0166)
Subsystem of Gut microbiome atlas model msp_0166, a genome-scale metabolic model of Bifidobacterium longum (metagenomic species pangenome msp_0166). It holds 10 reactions.
The model file names no subsystems; reactions are grouped by the subsystem or pathway that their identifiers have in BiGG, VMH, KEGG or MetaCyc, so a group may be only a fragment of its pathway.

- 2-Oxoglutarate + L-Tyrosine <-> L-Glutamate + p-hydroxyphenylpyruvate in the cytosol. L-Tyrosine:2-oxoglutarate aminotransferase (EC 2.6.1.1, 2.6.1.1, 2.6.1.9, 2.6.1.5, 2.6.1.57, 2.6.1.9), no gene assigned.
- H+ + 3-Octaprenyl-4-hydroxybenzoate -> CO2 + 2-Octaprenylphenol in the cytosol. Octaprenyl-hydroxybenzoate decarboxylase (EC 4.1.1.-), no gene assigned.
- S-Adenosyl-L-methionine + 2-Octaprenyl-6-methoxy-1,4-benzoquinone -> S-Adenosyl-homocysteine + H+ + 2-Octaprenyl-3-methyl-6-methoxy-1,4-benzoquinone in the cytosol. rxn03397 (EC 2.1.1.-), no gene assigned.
- 1-4-Dihydroxy-2-naphthoate + Phytyl diphosphate -> CO2 + PPi + H+ + Demethylphylloquinone in the cytosol. rxn04673 (EC 2.5.1.-), no gene assigned.
- S-Adenosyl-L-methionine + Demethylphylloquinone -> S-Adenosyl-homocysteine + H+ + Vitamin K1 in the cytosol. rxn04674 (EC 2.1.1.-), no gene assigned.
- S-Adenosyl-L-methionine + H+ + 2dmmq7 -> S-Adenosyl-homocysteine + mql7 in the cytosol. s-adenosylmethione:2-demethylmenaquinol methyltransferase (EC 2.1.1.-), no gene assigned.
- CO2 + 2-Polyprenylphenol <-> H+ + 4-Hydroxy-3-polyprenylbenzoate in the cytosol. rxn11642 (EC 4.1.1.-), no gene assigned.
- 2-Oxoglutarate + H+ + Isochorismate -> CO2 + 2-Succinyl-5-enolpyruvyl-6-hydroxy-3-cyclohexene-1-carboxylate in the cytosol. 2-succinyl-5-enolpyruvyl-6-hydroxy-3-cyclohexene-1-carboxylate (EC 2.2.1.9), no gene assigned.
- 2-Succinyl-5-enolpyruvyl-6-hydroxy-3-cyclohexene-1-carboxylate -> Pyruvate + SHCHC in the cytosol. 2-succinyl-6-hydroxy-2,4-cyclohexadiene-1-carboxylate synthase (EC 4.2.99.20), no gene assigned.
- SHCHC -> H2O + Succinylbenzoate in the cytosol. O-succinylbenzoate-CoA synthase (EC 4.2.1.-, 4.2.1.113), no gene assigned.